Cardiolipin Biosynthesis CL(18:4(6Z,9Z,12Z,15Z)/22:6(4Z,7Z,10Z,13Z,16Z,19Z)/20:2(11Z,14Z)/18:2(9Z,12Z)) (SMP0255957)

Organism: Homo sapiens
Category: Metabolite Pathway / Metabolic

Summary
Cardiolipin (CL) is an important component of the inner mitochondrial membrane where it constitutes about 20% of the total lipid composition. It is essential for the optimal function of numerous enzymes that are involved in mitochondrial energy metabolism (Wikipedia). Cardiolipin biosynthesis occurs mainly in the mitochondria, but there also exists an alternative synthesis route for CDP-diacylglycerol that takes place in the endoplasmic reticulum. This second route may supplement this pathway. All membrane-localized enzymes are coloured dark green in the image. First, dihydroxyacetone phosphate (or glycerone phosphate) from glycolysis is used by the cytosolic enzyme glycerol-3-phosphate dehydrogenase [NAD(+)] to synthesize sn-glycerol 3-phosphate. Second, the mitochondrial outer membrane enzyme glycerol-3-phosphate acyltransferase esterifies an acyl-group to the sn-1 position of sn-glycerol 3-phosphate to form 1-acyl-sn-glycerol 3-phosphate (lysophosphatidic acid or LPA). Third, the enzyme 1-acyl-sn-glycerol-3-phosphate acyltransferase converts LPA into phosphatidic acid (PA or 1,2-diacyl-sn-glycerol 3-phosphate) by esterifying an acyl-group to the sn-2 position of the glycerol backbone. PA is then transferred to the inner mitochondrial membrane to continue cardiolipin synthesis. Fourth, magnesium-dependent phosphatidate cytidylyltransferase catalyzes the conversion of PA into CDP-diacylglycerol. Fifth, CDP-diacylglycerol--glycerol-3-phosphate 3-phosphatidyltransferase synthesizes phosphatidylglycerophosphate (PGP). Sixth, phosphatidylglycerophosphatase and protein-tyrosine phosphatase dephosphorylates PGP to form phosphatidylglycerol (PG). Last, cardiolipin synthase catalyzes the synthesis of cardiolipin by transferring a phosphatidyl group from a second CDP-diacylglycerol to PG. It requires a divalent metal cation cofactor.

Reactions among these elements
1. Dihydroxyacetone phosphate + NADH => Glycerol 3-phosphate + NAD; catalyst: Glycerol-3-phosphate dehydrogenase [NAD(+)], cytoplasmic (GPD1)
2. Stearidonoyl-CoA + Glycerol 3-phosphate => Coenzyme A + LysoPA(18:4(6Z,9Z,12Z,15Z)/0:0); catalyst: Glycerol-3-phosphate acyltransferase (GPAM)
3. LysoPA(18:4(6Z,9Z,12Z,15Z)/0:0) + Docosahexaenoyl-CoA => Coenzyme A + PA(18:4(6Z,9Z,12Z,15Z)/22:6(4Z,7Z,10Z,13Z,16Z,19Z)); catalyst: 1-Acyl-sn-glycerol-3-phosphate acyltransferase epsilon

Proteins
Glycerol-3-phosphate dehydrogenase [NAD(+)], cytoplasmic (GPD1, P21695); 1-Acyl-sn-glycerol-3-phosphate acyltransferase epsilon (AGPAT5, Q9NUQ2); Phosphatidate cytidylyltransferase 2 (CDS2, O95674); CDP-diacylglycerol--glycerol-3-phosphate 3-phosphatidyltransferase, mitochondrial (PGS1, Q32NB8); Phosphatidylglycerophosphatase and protein-tyrosine phosphatase 1 (PTPMT1, Q8WUK0); Cardiolipin synthase (CRLS1, Q9UJA2); Glycerol-3-phosphate acyltransferase

Genes in the diagram
GPAM

Metabolites
CDP-DG(20:2(11Z,14Z)/18:2(9Z,12Z)); Coenzyme A; Cytidine monophosphate; Cytidine triphosphate; Dihydroxyacetone phosphate; Docosahexaenoyl-CoA; Glycerol 3-phosphate; Hydrogen Ion; LysoPA(18:4(6Z,9Z,12Z,15Z)/0:0); NAD; NADH; PA(18:4(6Z,9Z,12Z,15Z)/22:6(4Z,7Z,10Z,13Z,16Z,19Z)); PG(16:0/16:0); Phosphate; Pyrophosphate; Stearidonoyl-CoA; Water

References
PMID 16678169, PMID 21173190, PMID 22409430, PMID 18238778, PMID 16460752, PMID 24549054, PMID 7772607, PMID 14702039, PMID 17974005